Phenylobacterium-zucineum (paromita98/RECONSTRUCTION-OF-GENOME-SCALE-METABOLIC-MODEL): L-lysine degradation IV
Organism: Phenylobacterium zucineum
5 reactions and 11 genes.

- O2 + L-Lysine → CO2 + H2O + 5-Aminopentanamide in the cytosol. L-Lysine:oxygen 2-oxidoreductase (decarboxylating) (EC 1.13.12.2), no gene assigned.
- H2O + 5-Aminopentanamide → NH3 + 5-Aminopentanoate in the cytosol. 5-Aminopentanamide amidohydrolase (EC 3.5.1.30), no gene assigned.
- 2-Oxoglutarate + 5-Aminopentanoate ⇌ L-Glutamate + 5-Oxopentanoate in the cytosol. 5-Aminopentanoate:2-oxoglutarate aminotransferase (EC 2.6.1.48), encoded by NC_011144_1_2235081_2233825.
- H2O + NAD + 5-Oxopentanoate ⇌ 2 H+ + NADH + Glutarate in the cytosol. glutarate-semialdehyde:NAD+ oxidoreductase (EC 1.2.1.20), encoded by NC_011144_1_1842052_1843425 or NC_011144_1_2233795_2232326 or NC_011144_1_2827533_2826115 or NC_011144_1_3263137_3261725 or NC_011144_1_3468647_3470119.
- Succinyl-CoA + Meglutol ⇌ Succinate + HMG-CoA in the cytosol. succinyl-CoA:3-hydroxy-3-methylglutarate CoA-transferase (EC 2.8.3.13), encoded by NC_011144_1_2397920_2399056 or NC_011144_1_2903428_2902301 or NC_011144_1_2909995_2908844 or NC_011144_1_2918963_2917842 or NC_011144_1_305565_304381.

Genes: NC_011144_1_2397920_2399056, NC_011144_1_2903428_2902301, NC_011144_1_2909995_2908844, NC_011144_1_2918963_2917842, NC_011144_1_305565_304381, NC_011144_1_2235081_2233825, NC_011144_1_1842052_1843425, NC_011144_1_2233795_2232326, NC_011144_1_2827533_2826115, NC_011144_1_3263137_3261725, NC_011144_1_3468647_3470119